Folate transport and metabolism - Microbacterium sp. XT11
KEGG pathway mix04981
Organism: Microbacterium sp. XT11 (Prokaryotes > Bacteria > Actinomycetota > Microbacterium)
Projected from a reference pathway through KEGG orthologs, so not all of it need apply to this organism.
Only part of this genome's gene assignments is listed here.
Class: Organismal Systems > Digestive system

[Genes]
AB663_002206: hypothetical protein [K00287; EC 1.5.1.3]
AB663_001551: methionine synthase [K00548; EC 2.1.1.13]
AB663_002204: thymidylate synthase [K00560; EC 2.1.1.45]
AB663_001705: serine hydroxymethyltransferase [K00600; EC 2.1.2.1]
AB663_003324: 5-formyltetrahydrofolate cyclo-ligase [K01934; EC 6.3.3.2]
